Core_model_1_0_0_alpha (Subasree514/Flux_Simulations): pyrimidine deoxyribonucleotide phosphorylation
Organism: an organism or community that the file does not name
3 reactions.

1. DCDPKIN-RXN:NIL, EC 2.7.4.6
   ATP + dCDP -> dCTP + ADP  (plastid)

2. DTMPKI-RXN:Thymidylate kinase, EC 2.7.4.9
   ATP + dTMP -> dTDP + ADP  (cytoplasm)

3. DTDPKIN-RXN:NIL, EC 2.7.4.6
   ATP + dTDP -> dTTP + ADP  (cytoplasm)